One subsystem of AGORA 1.03 Clostridium saccharogumia DSM 17460, a genome-scale metabolic model of Clostridium saccharogumia DSM 17460: 6 reactions and 11 genes.

1. glutamate racemase, EC 5.1.1.3
   D-Glutamate ⇌ L-glutamate(1-)  (cytosol)
   Genes: g.240337.CDS.1481 or g.240337.CDS.1509

2. Glutamine Synthetase, EC 6.3.1.2
   ATP + L-glutamate(1-) + Ammonium → ADP + L-glutamine + proton + hydrogenphosphate  (cytosol)
   Genes: g.240337.CDS.134

3. glutaminase, EC 1.4.1.13, 1.4.7.1, 3.5.1.2
   L-glutamine + Water → L-glutamate(1-) + Ammonium  (cytosol)
   Genes: g.240337.CDS.1535

4. Glutamate Decarboxylase, EC 4.1.1.15
   L-glutamate(1-) + proton → 4-Aminobutanoate + carbon dioxide  (cytosol)
   Genes: g.240337.CDS.2204

5. glutamate dehydrogenase (NADP), EC 1.4.1.13, 1.4.1.3, 1.4.1.4
   L-glutamate(1-) + Water + Nicotinamide adenine dinucleotide phosphate ⇌ 2-Oxoglutarate + proton + Nicotinamide adenine dinucleotide phosphate - reduced + Ammonium  (cytosol)
   Genes: g.240337.CDS.1400

6. L-Glutamate:NADP+ oxidoreductase (transaminating)
   2 L-glutamate(1-) + Nicotinamide adenine dinucleotide phosphate ⇌ 2-Oxoglutarate + L-glutamine + proton + Nicotinamide adenine dinucleotide phosphate - reduced  (cytosol)
   Genes: (g.240337.CDS.1661 or g.240337.CDS.177) and (g.240337.CDS.288 or g.240337.CDS.1477 or g.240337.CDS.98)

Genes: g.240337.CDS.134, g.240337.CDS.2204, g.240337.CDS.1400, g.240337.CDS.1535, g.240337.CDS.1661, g.240337.CDS.177, g.240337.CDS.288, g.240337.CDS.1477, g.240337.CDS.98, g.240337.CDS.1481, g.240337.CDS.1509

Subsystem: Glutamate metabolism